Methionine Metabolism in an organism or community that the file does not name
Subsystem of ModelinRefCondition_3pg (SystemsBioinformatics/cbmpy), a genome-scale metabolic model of an organism or community that the file does not name. It holds 5 reactions.
The model file names no subsystems; reactions are grouped by the subsystem or pathway that their identifiers have in BiGG, VMH, KEGG or MetaCyc, so a group may be only a fragment of its pathway.

1. homoserine O-trans-acetylase, EC 2.3.1.31
   Acetyl-CoA + L-Homoserine → CoA + O Acetyl L homoserine  (cytosol)

2. adenosylhomocysteinase, EC 3.3.1.1
   H2O + S-Adenosyl-L-homocysteine → Adenosine + L-Homocysteine  (cytosol)

3. methionine synthase irreversible, EC 2.1.1.13
   L-Homocysteine + 5-Methyltetrahydrofolate → H+ + 5,6,7,8-Tetrahydrofolate + L-Methionine  (cytosol)

4. methionine adenosyltransferase, EC 2.5.1.6
   ATP + H2O + L-Methionine → Diphosphate + Phosphate + S-Adenosyl-L-methionine  (cytosol)

5. cystathionine b-lyase, EC 4.4.1.8
   H2O + L-Cystathionine → Pyruvate + L-Homocysteine + Ammonium  (cytosol)